phosphatidylcholine biosynthesis II in Phytophthora infestans
Subsystem of phaeogem Phytophthora infestans, a genome-scale metabolic model of Phytophthora infestans. It holds 5 reactions and 13 genes.

reaction | equation | compartment | EC | gene rule | PMID
2.1.1.103-RXN: phosphoethanolamine N-methyltransferase | S-adenosyl-L-methionine + O-phosphoethanolamine => H+ + S-adenosyl-L-homocysteine + N-methylethanolamine phosphate | cytosol | - | (PITG_02017T0) or (PITG_15904T0 and PITG_15903T0) or (PITG_02483T0) or (PITG_20117T0) or (PITG_02585T0) | -
RXN-5642: phosphoethanolamine N-methyltransferase | S-adenosyl-L-methionine + N-methylethanolamine phosphate => H+ + N-dimethylethanolamine phosphate + S-adenosyl-L-homocysteine | cytosol | - | (PITG_15904T0 and PITG_15903T0) or (PITG_02017T0) or (PITG_02483T0) or (PITG_20117T0) or (PITG_02585T0) | -
RXN-5643: phosphoethanolamine N-methyltransferase | S-adenosyl-L-methionine + N-dimethylethanolamine phosphate => S-adenosyl-L-homocysteine + H+ + phosphocholine | cytosol | - | (PITG_15904T0 and PITG_15903T0) or (PITG_02017T0) or (PITG_02483T0) or (PITG_20117T0) or (PITG_02585T0) | -
2.7.7.15-RXN: CTP:choline-phosphate cytidylyltransferase | CTP + phosphocholine + H+ => CDP-choline + diphosphate | cytosol | - | (PITG_14589T0 and PITG_14591T0) or (PITG_21219T0) | -
RXN-5781: diacylglycerol cholinephosphotransferase | a 1,2-diacyl-sn-glycerol + CDP-choline <=> a phosphatidylcholine + CMP + H+ | cytosol | - | (PITG_18007T0 and PITG_02842T0) or (PITG_12106T0) or (PITG_10026T0) | -

Genes: PITG_02017T0, PITG_15904T0, PITG_15903T0, PITG_02483T0, PITG_20117T0, PITG_02585T0, PITG_14589T0, PITG_14591T0, PITG_21219T0, PITG_18007T0, PITG_02842T0, PITG_12106T0, PITG_10026T0